A KEGG organism pathway
Organism: Eublepharis macularius (Leopard gecko) (Eukaryotes > Animals > Reptiles > Squamata) (part 2 of 3)
Derived from the reference map by orthology, which does not show that the pathway is active here.

Further reactions:
* Pyruvate <=> Acetyl-CoA. Pyruvate + CoA + NAD+ <=> Acetyl-CoA + CO2 + NADH + H+ (R00209, EC 1.2.1.104). Catalysed by pyruvate dehydrogenase E1 component subunit alpha: PDHA1 (129326699); pyruvate dehydrogenase E1 component subunit beta: PDHB (129328997); dihydrolipoyl dehydrogenase: DLD; pyruvate dehydrogenase E2 component (dihydrolipoyllysine-residue acetyltransferase): DLAT (129342174).
* Oxaloacetate <=> Phosphoenolpyruvate. GTP + Oxaloacetate <=> GDP + Phosphoenolpyruvate + CO2 (R00431, EC 4.1.1.32). Catalysed by phosphoenolpyruvate carboxykinase (GTP): PCK1 (129331412), PCK2 (129338457).
* Oxaloacetate <=> Phosphoenolpyruvate. ITP + Oxaloacetate <=> IDP + Phosphoenolpyruvate + CO2 (R00726, EC 4.1.1.32). Catalysed by phosphoenolpyruvate carboxykinase (GTP): PCK1, PCK2.
* Sinapyl alcohol <=> Syringyl lignin (R03919, EC 1.11.1.7). Catalysed by peroxiredoxin 6: PRDX6 (129330068).
* 3,4-Dihydroxy-L-phenylalanine <=> Dopamine. 3,4-Dihydroxy-L-phenylalanine <=> Dopamine + CO2 (R02080, EC 4.1.1.28). Catalysed by aromatic-L-amino-acid/L-tryptophan decarboxylase: DDC.
* Dopamine <=> 3,4-Dihydroxyphenylacetaldehyde. Dopamine + H2O + Oxygen <=> 3,4-Dihydroxyphenylacetaldehyde + Ammonia + Hydrogen peroxide (R04300, EC 1.4.3.21, 1.4.3.4). Catalysed by monoamine oxidase: MAOA (129325685), 129325992; primary-amine oxidase: 129338653, 129339084, 129339087, 129340591.
* L-Tyrosine <=> 3-(4-Hydroxyphenyl)pyruvate. L-Tyrosine + H2O + Oxygen <=> 3-(4-Hydroxyphenyl)pyruvate + Ammonia + Hydrogen peroxide (R00729, EC 1.4.3.2). Catalysed by L-amino-acid oxidase: 129327468, 129327681, 129327696, 129327697, 129327698, 129328350, 129328515, 129328976, 129329228.
* L-Tyrosine <=> 3,4-Dihydroxy-L-phenylalanine. L-Tyrosine + Oxygen <=> 3,4-Dihydroxy-L-phenylalanine + H2O (R00731, EC 1.14.18.1). Catalysed by tyrosinase: TYR (129326090).
* L-Tyrosine <=> 3-(4-Hydroxyphenyl)pyruvate. L-Tyrosine + 2-Oxoglutarate <=> 3-(4-Hydroxyphenyl)pyruvate + L-Glutamate (R00734, EC 2.6.1.1, 2.6.1.5). Catalysed by tyrosine aminotransferase: TAT; aspartate aminotransferase, cytoplasmic: GOT1, GOT1L1; aspartate aminotransferase, mitochondrial: GOT2.
* L-Tyrosine <=> Tyramine. L-Tyrosine <=> Tyramine + CO2 (R00736, EC 4.1.1.28). Catalysed by aromatic-L-amino-acid/L-tryptophan decarboxylase: DDC.
* Tyramine <=> Dopamine. Tyramine + Oxygen + NADH + H+ <=> Dopamine + NAD+ + H2O (R02383, EC 1.14.18.1). Catalysed by tyrosinase: TYR.
* L-Tyrosine <=> 3,4-Dihydroxy-L-phenylalanine. L-Tyrosine + Tetrahydrobiopterin + Oxygen <=> 3,4-Dihydroxy-L-phenylalanine + 4a-Hydroxytetrahydrobiopterin (R07212, EC 1.14.16.2). Catalysed by tyrosine 3-monooxygenase: TH (129324543), 129335831.
* Coniferyl alcohol <=> Guaiacyl lignin (R02596, EC 1.11.1.7). Catalysed by peroxiredoxin 6: PRDX6.
* 4-Coumaryl alcohol <=> p-Hydroxyphenyl lignin (R04007, EC 1.11.1.7). Catalysed by peroxiredoxin 6: PRDX6.
* Dimethylallyl diphosphate <=> tRNA containing 6-isopentenyladenosine. Dimethylallyl diphosphate + tRNA adenine <=> Diphosphate + tRNA containing 6-isopentenyladenosine (R01122, EC 2.5.1.75). Catalysed by tRNA dimethylallyltransferase: TRIT1 (129343578).
* Menaquinone <=> Menaquinol. Menaquinone + H+ + NADH <=> Menaquinol + NAD+ (R02964, EC 1.6.5.2). Catalysed by NAD(P)H dehydrogenase (quinone): NQO1 (129344326).
* Menaquinol <=> 2,3-Epoxymenaquinone. 2,3-Epoxymenaquinone + Gla protein + H2O <=> Menaquinol + Gla protein precursor + CO2 + Oxygen (R09991, EC 4.1.1.90). Catalysed by vitamin K-dependent gamma-carboxylase: GGCX (129342338).
* Menaquinone <=> 2,3-Epoxymenaquinone. 2,3-Epoxymenaquinone + Dithiothreitol <=> Menaquinone + Oxidized dithiothreitol + H2O (R09992, EC 1.17.4.4). Catalysed by vitamin-K-epoxide reductase (warfarin-sensitive): VKORC1 (129340535), VKORC1L1 (129344615).
* Phylloquinol <=> Phylloquinone. Phylloquinone + NADH + H+ <=> Phylloquinol + NAD+ (R03816, EC 1.6.5.2). Catalysed by NAD(P)H dehydrogenase (quinone): NQO1.
* Phylloquinone <=> Vitamin K1 epoxide. Phylloquinone + Oxidized dithiothreitol + H2O <=> Vitamin K1 epoxide + Dithiothreitol (R03511, EC 1.17.4.4). Catalysed by vitamin-K-epoxide reductase (warfarin-sensitive): VKORC1, VKORC1L1.
* Phylloquinol <=> Vitamin K1 epoxide. Gla protein + Vitamin K1 epoxide + H2O <=> Gla protein precursor + Phylloquinol + CO2 + Oxygen (R05144, EC 4.1.1.90). Catalysed by vitamin K-dependent gamma-carboxylase: GGCX.
* L-Histidine <=> Histamine. L-Histidine <=> Histamine + CO2 (R01167, EC 4.1.1.22). Catalysed by histidine decarboxylase: HDC (129345407).
* 2-Oxoglutarate <=> Succinyl-CoA. 2-Oxoglutarate + CoA + NAD+ <=> Succinyl-CoA + CO2 + NADH + H+ (R08549, EC 1.2.1.105). Catalysed by 2-oxoglutarate dehydrogenase E1 component: OGDHL (129332790), OGDH (129342649); dihydrolipoyl dehydrogenase: DLD; 2-oxoglutarate dehydrogenase E2 component (dihydrolipoamide succinyltransferase): DLST (129323819).
* L-Glutamate <=> L-Glutamyl 5-phosphate. ATP + L-Glutamate <=> ADP + L-Glutamyl 5-phosphate (R00239, EC 2.7.2.11). Catalysed by delta-1-pyrroline-5-carboxylate synthetase: ALDH18A1 (129332286).
* Uroporphyrinogen I <=> Coproporphyrinogen I. Uroporphyrinogen I <=> Coproporphyrinogen I + 4 CO2 (R04972, EC 4.1.1.37). Catalysed by uroporphyrinogen decarboxylase: UROD.
* Coproporphyrinogen III <=> Coproporphyrin III. Coproporphyrinogen III + 3 Oxygen <=> Coproporphyrin III + 3 Hydrogen peroxide (R04178, EC 1.3.3.15). Catalysed by protoporphyrinogen/coproporphyrinogen III oxidase: PPOX.
* Heme <=> Biliverdin. Heme + 3 [Reduced NADPH---hemoprotein reductase] + 3 Oxygen <=> Biliverdin + CO + Fe2+ + 3 [Oxidized NADPH---hemoprotein reductase] + 3 H2O (R00311, EC 1.14.14.18). Catalysed by heme oxygenase 1: HMOX1 (129336308); heme oxygenase 2: HMOX2 (129338364).
* Heme <=> Heme O. Heme + H2O + trans,trans-Farnesyl diphosphate <=> Heme O + Diphosphate (R07411, EC 2.5.1.141). Catalysed by heme o synthase: 129329206.
* Heme O <=> Heme A. Heme O + H2O + 2 Acceptor <=> Heme A + 2 Reduced acceptor (R07412, EC 1.17.99.9). Catalysed by heme a synthase: COX15 (129331993).
* 3-Phospho-D-glycerate <=> 3-Phospho-D-glyceroyl phosphate. ATP + 3-Phospho-D-glycerate <=> ADP + 3-Phospho-D-glyceroyl phosphate (R01512, EC 2.7.2.3). Catalysed by phosphoglycerate kinase: PGK1 (129341432).
* 3-Phospho-D-glycerate <=> 3-Phosphonooxypyruvate. 3-Phospho-D-glycerate + NAD+ <=> 3-Phosphonooxypyruvate + NADH + H+ (R01513, EC 1.1.1.95). Catalysed by D-3-phosphoglycerate dehydrogenase / 2-oxoglutarate reductase: PHGDH (129330287).
* L-Serine <=> Pyruvate. L-Serine <=> Pyruvate + Ammonia (R00220, EC 4.3.1.17, 4.3.1.19). Catalysed by threonine dehydratase: 129332392; L-serine/L-threonine ammonia-lyase: 129340865, 129341637.
* L-Serine <=> O-Phospho-L-serine. O-Phospho-L-serine + H2O <=> L-Serine + Orthophosphate (R00582, EC 3.1.3.3). Catalysed by phosphoserine phosphatase: PSPH (129344625).
* O-Phospho-L-serine <=> 3-Phosphonooxypyruvate. O-Phospho-L-serine + 2-Oxoglutarate <=> 3-Phosphonooxypyruvate + L-Glutamate (R04173, EC 2.6.1.52). Catalysed by phosphoserine aminotransferase: 129324436, PSAT1 (129334486).
* L-Serine <=> L-Cysteine. L-Serine + Hydrogen sulfide <=> L-Cysteine + H2O (R00891, EC 4.2.1.22). Catalysed by cystathionine beta-synthase: 129325755, 129326686.
* L-Serine <=> L-Cystathionine. L-Serine + L-Homocysteine <=> L-Cystathionine + H2O (R01290, EC 4.2.1.22). Catalysed by cystathionine beta-synthase: 129325755, 129326686.
* L-Cystathionine <=> L-Cysteine. L-Cystathionine + H2O <=> L-Cysteine + Ammonia + 2-Oxobutanoate (R01001, EC 4.4.1.1). Catalysed by cystathionine gamma-lyase: 129329652, 129329867.
* L-Cystathionine <=> L-Homocysteine. L-Cystathionine + H2O <=> L-Homocysteine + Ammonia + Pyruvate (R01286, EC 4.4.1.13). Catalysed by kynurenine---oxoglutarate transaminase / cysteine-S-conjugate beta-lyase / glutamine---phenylpyruvate transaminase: KYAT3 (129330170), KYAT1 (129342394).
* L-Homocysteine <=> L-Methionine. 5-Methyltetrahydrofolate + L-Homocysteine <=> Tetrahydrofolate + L-Methionine (R00946, EC 2.1.1.13). Catalysed by 5-methyltetrahydrofolate--homocysteine methyltransferase: MTR (129330902).
* 2-Oxo-5-methylthiopentanoic acid <=> Homomethionine. 2-Oxo-5-methylthiopentanoic acid + L-Amino acid <=> Homomethionine + 2-Oxo acid (R08622, EC 2.6.1.-). Catalysed by branched-chain amino acid aminotransferase: BCAT1, 129338558.
* L-Homocysteine <=> L-Methionine. Betaine + L-Homocysteine <=> N,N-Dimethylglycine + L-Methionine (R02821, EC 2.1.1.5). Catalysed by betaine-homocysteine S-methyltransferase: 129334292.
* D-Glycerate <=> 2-Phospho-D-glycerate. D-Glycerate + ATP <=> 2-Phospho-D-glycerate + ADP (R08572, EC 2.7.1.165). Catalysed by glycerate 2-kinase: GLYCTK (129326948).
* 2-Phospho-D-glycerate <=> Phosphoenolpyruvate. 2-Phospho-D-glycerate <=> Phosphoenolpyruvate + H2O (R00658, EC 4.2.1.11). Catalysed by enolase 1/2/3: ENO3 (129340386), ENO1 (129344507), ENO2 (129345614); enolase 4: ENO4 (129332689).
* 2-Phospho-D-glycerate <=> 3-Phospho-D-glycerate (R01518, EC 5.4.2.11). Catalysed by 2,3-bisphosphoglycerate-dependent phosphoglycerate mutase: PGAM1 (129332583), PGAM2 (129342439); bisphosphoglycerate/phosphoglycerate mutase: BPGM (129335707).
* Ammonia <=> L-Glutamine. L-Glutamine + H2O <=> L-Glutamate + Ammonia (R00256, EC 3.5.1.2, 6.3.5.5). Catalysed by glutaminase: GLS (129323802); carbamoyl-phosphate synthase / aspartate carbamoyltransferase / dihydroorotase: CAD.
* L-Proline <=> (S)-1-Pyrroline-5-carboxylate. L-Proline + NAD+ <=> (S)-1-Pyrroline-5-carboxylate + NADH + H+ (R01248, EC 1.5.1.2). Catalysed by pyrroline-5-carboxylate reductase: PYCR1 (129328395), PYCR3 (129333663).
* L-Proline <=> (S)-1-Pyrroline-5-carboxylate. L-Proline + NADP+ <=> (S)-1-Pyrroline-5-carboxylate + NADPH + H+ (R01251, EC 1.5.1.2). Catalysed by pyrroline-5-carboxylate reductase: PYCR1, PYCR3.
* L-Proline <=> (S)-1-Pyrroline-5-carboxylate. L-Proline + Quinone <=> (S)-1-Pyrroline-5-carboxylate + Hydroquinone (R01253, EC 1.5.5.2). Catalysed by proline dehydrogenase: PRODH (129341274).
* ATP + Glycerol <=> ADP + sn-Glycerol 3-phosphate (R00847, EC 2.7.1.30). Catalysed by glycerol kinase: GK (129326624).
* ATP + Glycerone <=> ADP + Glycerone phosphate (R01011, EC 2.7.1.29). Catalysed by triose/dihydroxyacetone kinase / FAD-AMP lyase (cyclizing): TKFC (129324094).
* ADP <=> ATP. ATP + H2O <=> ADP + Orthophosphate (R00086, EC 3.6.1.15, 3.6.1.5, 3.6.1.-). Catalysed by adenosinetriphosphatase: ENTPD2 (129342376); apyrase: ENTPD1 (129332858), ENTPD3 (129338083), ENTPD8 (129342496); nucleoside-triphosphatase: NTPCR (129326667).
* ATP + 1-Acylglycerol <=> ADP + 1-Acyl-sn-glycerol 3-phosphate (R02757, EC 2.7.1.94). Catalysed by acylglycerol kinase: AGK (129335506).
* Links 1-Acylglycerol and Glycerol. 1-Acylglycerol + H2O <=> Glycerol + Fatty acid (R01351, EC 3.1.1.23). Catalysed by acylglycerol lipase: MGLL (129328893); abhydrolase domain-containing protein 16A: ABHD16A (129328141).
* Links Glycerol and D-Glyceraldehyde. Glycerol + NAD+ <=> D-Glyceraldehyde + NADH + H+ (R01036, EC 1.1.1.21). Catalysed by aldehyde reductase: 129335706, 129335708.
* Links D-Glyceraldehyde and D-Glycerate. D-Glyceraldehyde + NAD+ + H2O <=> D-Glycerate + NADH + H+ (R01752, EC 1.2.1.3). Catalysed by aldehyde dehydrogenase (NAD+): ALDH16A1, ALDH2, ALDH3A2; aldehyde dehydrogenase family 9 member A1: 129324783, 129324901, 129330169; aldehyde dehydrogenase family 7 member A1: ALDH7A1.
* Links Glycerol and Triacylglycerol. Glycerol + Fatty acid <=> Triacylglycerol (R01350, EC 3.1.1.34). Catalysed by lipoprotein lipase: LPL (129335176).
* Links Triacylglycerol and 1,2-Diacyl-sn-glycerol. Triacylglycerol + H2O <=> 1,2-Diacyl-sn-glycerol + Fatty acid (R02250, EC 3.1.1.3). Catalysed by bile salt-stimulated lipase: CEL (129341863); pancreatic triacylglycerol lipase: 129332856; pancreatic lipase-related protein 3: 129332851; patatin-like phospholipase domain-containing protein 2: PNPLA2 (129323962), 129344269; hepatic triacylglycerol lipase: LIPC (129345313); endothelial lipase: LIPG (129334495).
* 1,2-Diacyl-sn-glycerol <=> Phosphatidate. Phosphatidate + H2O <=> 1,2-Diacyl-sn-glycerol + Orthophosphate (R02239, EC 3.1.3.4). Catalysed by phospholipid phosphatase: PLPP3 (129329974), PLPP2 (129330163), PLPP1 (129334847), 129346375; phosphatidate phosphatase LPIN: LPIN3 (129330236), LPIN1 (129331015), LPIN2 (129333166); diacylglycerol diphosphate phosphatase / phosphatidate phosphatase: PLPP4 (129332695), PLPP5 (129342235).
* Phosphatidylserine <=> Phosphatidylethanolamine. Phosphatidylserine <=> Phosphatidylethanolamine + CO2 (R02055, EC 4.1.1.65). Catalysed by phosphatidylserine decarboxylase: PISD (129341227).
* Phosphatidylethanolamine <=> Phosphatidate. Phosphatidylethanolamine + H2O <=> Ethanolamine + Phosphatidate (R02051, EC 3.1.4.4). Catalysed by phospholipase D1/2: PLD1 (129331897), PLD2 (129340357); phospholipase D3/4: PLD4 (129324832), 129338416, PLD3 (129343332).
* Phosphatidate <=> CDP-diacylglycerol. CTP + Phosphatidate <=> Diphosphate + CDP-diacylglycerol (R01799, EC 2.7.7.41). Catalysed by phosphatidate cytidylyltransferase: CDS1 (129336763), CDS2 (129342030).
* Phosphatidylcholine <=> Phosphatidate. Phosphatidylcholine + H2O <=> Phosphatidate + Choline (R01310, EC 3.1.4.4). Catalysed by phospholipase D1/2: PLD1, PLD2; phospholipase D3/4: PLD4, 129338416, PLD3.
* Phosphatidate <=> 1-Acyl-sn-glycerol 3-phosphate. Phosphatidate + CoA <=> 1-Acyl-sn-glycerol 3-phosphate + Acyl-CoA (R02241, EC 2.3.1.51). Catalysed by lysophosphatidate acyltransferase: 129328518, AGPAT1 (129329416), 129340206, AGPAT2 (129342013); lysocardiolipin and lysophospholipid acyltransferase: LCLAT1 (129329444); lysophospholipid acyltransferase 1/2: MBOAT2 (129329381), MBOAT1 (129333375); lysophosphatidic acid acyltransferase / lysophosphatidylinositol acyltransferase: AGPAT3 (129325963), AGPAT4 (129334338); lysophosphatidiate acyltransferase: AGPAT5 (129337325).
* 1,2-Diacyl-sn-glycerol <=> Phosphatidate. ATP + 1,2-Diacyl-sn-glycerol <=> ADP + Phosphatidate (R02240, EC 2.7.1.107). Catalysed by diacylglycerol kinase (ATP): DGKZ (129323769), DGKH (129325797), DGKE (129328122), DGKD (129331877), DGKG (129332029), DGKQ (129334627), DGKI (129335816), DGKB (129337585), DGKK (129341192), DGKA (129346608).
* Links Triacylglycerol and 1,2-Diacyl-sn-glycerol. Triacylglycerol + CoA <=> 1,2-Diacyl-sn-glycerol + Acyl-CoA (R02251, EC 2.3.1.20). Catalysed by diacylglycerol O-acyltransferase 1: DGAT1 (129334055); diacylglycerol O-acyltransferase 2: DGAT2 (129325440), 129341379; 2-acylglycerol O-acyltransferase 3: MOGAT3 (129340630).
* Phosphatidylcholine <=> (9Z,12Z,15Z)-Octadecatrienoic acid. Phosphatidylcholine + H2O <=> 1-Acyl-sn-glycero-3-phosphocholine + (9Z,12Z,15Z)-Octadecatrienoic acid (R07859, EC 3.1.1.4). Catalysed by secretory phospholipase A2: 129325459, PLA2G12B (129331884), PLA2G12A (129336421), PLA2G10 (129338273), PLA2G1B (129341174), PLA2G3 (129341610), 129341674, 129344553, 129344554, 129344608, 129344609, 129344884, 129345092; phospholipase B1, membrane-associated: PLB1 (129338746); cytosolic phospholipase A2: 129323395, 129323398, 129323399, 129323401, 129323402, 129323403, PLA2G4D (129323405), 129323406, 129324122, 129324171, 129324358, 129324723, PLA2G4A (129331437); HRAS-like suppressor 3: 129325449, 129325457, 129333186, 129333335, 129335434, 129335845, 129338946.
* Phosphatidylcholine <=> (9Z,12Z,15Z)-Octadecatrienoic acid. Phosphatidylcholine + H2O <=> 2-Acyl-sn-glycero-3-phosphocholine + (9Z,12Z,15Z)-Octadecatrienoic acid (R07860, EC 3.1.1.32). Catalysed by HRAS-like suppressor 3: 129325449, 129325457, 129333186, 129333335, 129335434, 129335845, 129338946.
* Phosphatidylethanolamine <=> 1,2-Diacyl-sn-glycerol. Phosphatidylethanolamine + H2O <=> 1,2-Diacyl-sn-glycerol + Ethanolamine phosphate (R02052, EC 3.1.4.62). Catalysed by sphingomyelin synthase / ceramide phosphoethanolamine synthase / phosphatidylethanolamine phospholipase C: SGMS1 (129332118), SGMS2 (129336622); ceramide phosphoethanolamine synthase / phosphatidylethanolamine phospholipase C: SAMD8 (129332562).
* Phosphatidylethanolamine <=> Phosphatidyl-N-methylethanolamine. S-Adenosyl-L-methionine + Phosphatidylethanolamine <=> S-Adenosyl-L-homocysteine + Phosphatidyl-N-methylethanolamine (R02056, EC 2.1.1.17). Catalysed by phosphatidylethanolamine/phosphatidyl-N-methylethanolamine N-methyltransferase: PEMT (129340132).
* Phosphatidyl-N-methylethanolamine <=> Phosphatidyl-N-dimethylethanolamine. S-Adenosyl-L-methionine + Phosphatidyl-N-methylethanolamine <=> S-Adenosyl-L-homocysteine + Phosphatidyl-N-dimethylethanolamine (R03424, EC 2.1.1.71). Catalysed by phosphatidylethanolamine/phosphatidyl-N-methylethanolamine N-methyltransferase: PEMT.
* Phosphatidyl-N-dimethylethanolamine <=> Phosphatidylcholine. S-Adenosyl-L-methionine + Phosphatidyl-N-dimethylethanolamine <=> S-Adenosyl-L-homocysteine + Phosphatidylcholine (R01320, EC 2.1.1.71). Catalysed by phosphatidylethanolamine/phosphatidyl-N-methylethanolamine N-methyltransferase: PEMT.
* Phosphatidylethanolamine <=> 1,2-Diacyl-sn-glycerol. CDP-ethanolamine + 1,2-Diacyl-sn-glycerol <=> CMP + Phosphatidylethanolamine (R02057, EC 2.7.8.1). Catalysed by ethanolaminephosphotransferase: 129333394, SELENOI (129336036); choline/ethanolamine phosphotransferase: CEPT1 (129330986).
* Phosphatidylserine <=> Phosphatidylethanolamine. Phosphatidylethanolamine + L-Serine <=> Phosphatidylserine + Ethanolamine (R07376, EC 2.7.8.29). Catalysed by phosphatidylserine synthase 2: PTDSS2 (129325132).
* ADP <=> ATP. ATP + NDP <=> ADP + Nucleoside triphosphate (R00331, EC 2.7.4.6). Catalysed by nucleoside-diphosphate kinase: NME7 (129326747), 129328075, 129328076, NME6 (129336102), NME4 (129338610), NME3 (129338847); adenylate/nucleoside-diphosphate kinase: AK9 (129344763).
* L-Ornithine <=> L-Glutamate 5-semialdehyde. L-Ornithine + 2-Oxoglutarate <=> L-Glutamate 5-semialdehyde + L-Glutamate (R00667, EC 2.6.1.13). Catalysed by ornithine--oxo-acid transaminase: OAT (129331965).
* L-Glutamate 5-semialdehyde <=> L-Glutamyl 5-phosphate. L-Glutamate 5-semialdehyde + Orthophosphate + NADP+ <=> L-Glutamyl 5-phosphate + NADPH + H+ (R03313, EC 1.2.1.41). Catalysed by delta-1-pyrroline-5-carboxylate synthetase: ALDH18A1.
* L-Ornithine <=> Putrescine. L-Ornithine <=> Putrescine + CO2 (R00670, EC 4.1.1.17). Catalysed by ornithine decarboxylase: ODC1 (129331005).
* N-Methylputrescine <=> 1-Methylpyrrolinium. N-Methylputrescine + Oxygen + H+ <=> 1-Methylpyrrolinium + Hydrogen peroxide + Ammonia (R04027, EC 1.4.3.21). Catalysed by primary-amine oxidase: 129338653, 129339084, 129339087, 129340591.
* S-Adenosylmethioninamine + Putrescine <=> Spermidine. S-Adenosylmethioninamine + Putrescine <=> 5'-Methylthioadenosine + Spermidine (R01920, EC 2.5.1.16). Catalysed by spermidine synthase: SRM (129344667).
* sn-Glycerol 3-phosphate <=> Glycerone phosphate. sn-Glycerol 3-phosphate + NAD+ <=> Glycerone phosphate + NADH + H+ (R00842, EC 1.1.1.8). Catalysed by glycerol-3-phosphate dehydrogenase (NAD+): 129325304, GPD1 (129329431), GPD1L (129337660).
* sn-Glycerol 3-phosphate <=> Glycerone phosphate. sn-Glycerol 3-phosphate + FAD <=> Glycerone phosphate + FADH2 (R00848, EC 1.1.5.3). Catalysed by glycerol-3-phosphate dehydrogenase: GPD2 (129324328).
* sn-Glycerol 3-phosphate <=> 1-Acyl-sn-glycerol 3-phosphate. sn-Glycerol 3-phosphate + Acyl-CoA <=> 1-Acyl-sn-glycerol 3-phosphate + CoA (R00851, EC 2.3.1.15). Catalysed by glycerol-3-phosphate O-acyltransferase 1/2: GPAM (129332574), GPAT2 (129342436); glycerol-3-phosphate O-acyltransferase 3/4: 129336965, 129337053, GPAT4 (129342075).
* D-Ribulose 5-phosphate <=> D-Xylulose 5-phosphate (R01529, EC 5.1.3.1). Catalysed by ribulose-phosphate 3-epimerase: RPE (129325249).
* 4-Hydroxy-3-polyprenylbenzoate <=> 3,4-Dihydroxy-5-polyprenylbenzoate. 4-Hydroxy-3-polyprenylbenzoate + 2 Reduced [2Fe-2S] ferredoxin + Oxygen + 2 H+ <=> 3,4-Dihydroxy-5-polyprenylbenzoate + 2 Oxidized [2Fe-2S] ferredoxin + H2O (R08770, EC 1.14.15.45). Catalysed by 4-hydroxy-3-polyprenylbenzoate 5-hydroxylase / 2-methoxy-6-polyprenylphenol 4-hydroxylase: COQ6 (129324999).
* 3,4-Dihydroxy-5-polyprenylbenzoate <=> 3-Methoxy-4-hydroxy-5-polyprenylbenzoate. 3,4-Dihydroxy-5-polyprenylbenzoate + S-Adenosyl-L-methionine <=> 3-Methoxy-4-hydroxy-5-polyprenylbenzoate + S-Adenosyl-L-homocysteine (R08771, EC 2.1.1.114). Catalysed by polyprenyldihydroxybenzoate methyltransferase / 3-demethylubiquinol 3-O-methyltransferase: COQ3 (129331949).
* 3-Methoxy-4-hydroxy-5-polyprenylbenzoate <=> 2-Polyprenyl-6-methoxyphenol. 3-Methoxy-4-hydroxy-5-polyprenylbenzoate <=> 2-Polyprenyl-6-methoxyphenol + CO2 (R08772, EC 4.1.1.130). Catalysed by 4-hydroxy-3-methoxy-5-polyprenylbenzoate decarboxylase: COQ4 (129342226).
* 2-Polyprenyl-6-methoxyphenol <=> 2-Polyprenyl-6-methoxy-1,4-benzoquinone. 2-Polyprenyl-6-methoxyphenol + Oxygen <=> 2-Polyprenyl-6-methoxy-1,4-benzoquinone + H2O (R08773, EC 1.14.13.-). Catalysed by 4-hydroxy-3-polyprenylbenzoate 5-hydroxylase / 2-methoxy-6-polyprenylphenol 4-hydroxylase: COQ6.
* 2-Polyprenyl-6-methoxy-1,4-benzoquinone <=> 2-Polyprenyl-3-methyl-6-methoxy-1,4-benzoquinone. 2-Polyprenyl-6-methoxy-1,4-benzoquinone + S-Adenosyl-L-methionine <=> 2-Polyprenyl-3-methyl-6-methoxy-1,4-benzoquinone + S-Adenosyl-L-homocysteine (R08774). Catalysed by 2-methoxy-6-polyprenyl-1,4-benzoquinol methylase: COQ5.
* 2-Polyprenyl-3-methyl-6-methoxy-1,4-benzoquinone <=> 2-Polyprenyl-3-methyl-5-hydroxy-6-methoxy-1,4-benzoquinone. 2-Polyprenyl-3-methyl-6-methoxy-1,4-benzoquinone + Reduced acceptor + Oxygen <=> 2-Polyprenyl-3-methyl-5-hydroxy-6-methoxy-1,4-benzoquinone + Acceptor + H2O (R08775, EC 1.14.13.-). Catalysed by 3-demethoxyubiquinol 3-hydroxylase: COQ7.
* 2-Polyprenyl-3-methyl-5-hydroxy-6-methoxy-1,4-benzoquinone <=> Ubiquinone. 2-Polyprenyl-3-methyl-5-hydroxy-6-methoxy-1,4-benzoquinone + S-Adenosyl-L-methionine <=> Ubiquinone + S-Adenosyl-L-homocysteine (R08781, EC 2.1.1.64). Catalysed by polyprenyldihydroxybenzoate methyltransferase / 3-demethylubiquinol 3-O-methyltransferase: COQ3.
* 2-Polyprenyl-3-methyl-6-methoxy-1,4-benzoquinone <=> 2-Polyprenyl-3-methyl-5-hydroxy-6-methoxy-1,4-benzoquinone. 2-Polyprenyl-3-methyl-6-methoxy-1,4-benzoquinone + NADH + Oxygen <=> 2-Polyprenyl-3-methyl-5-hydroxy-6-methoxy-1,4-benzoquinone + NAD+ + H2O (R13408, EC 1.14.13.253). Catalysed by 3-demethoxyubiquinone 3-hydroxylase (NADH): COQ7.
* D-Fructose 6-phosphate <=> D-Fructose 1,6-bisphosphate. ATP + D-Fructose 6-phosphate <=> ADP + D-Fructose 1,6-bisphosphate (R00756, EC 2.7.1.11). Catalysed by 6-phosphofructokinase 1: PFKL (129331958), PFKP (129337899), 129346129.
* D-Fructose 1,6-bisphosphate <=> Glycerone phosphate + D-Glyceraldehyde 3-phosphate (R01068, EC 4.1.2.13). Catalysed by fructose-bisphosphate aldolase, class I: 129326135, ALDOB (129334546), ALDOA (129338576), ALDOC (129344695).
* D-Glyceraldehyde 3-phosphate <=> Glycerone phosphate (R01015, EC 5.3.1.1). Catalysed by triosephosphate isomerase (TIM): TPI1 (129345708).
* D-Glyceraldehyde 3-phosphate <=> 3-Phospho-D-glyceroyl phosphate. D-Glyceraldehyde 3-phosphate + Orthophosphate + NAD+ <=> 3-Phospho-D-glyceroyl phosphate + NADH + H+ (R01061, EC 1.2.1.12). Catalysed by glyceraldehyde 3-phosphate dehydrogenase (phosphorylating): GAPDH (129345357); glyceraldehyde-3-phosphate dehydrogenase (phosphorylating), spermatogenic: GAPDHS (129343166).
* D-Glyceraldehyde 3-phosphate + D-Fructose 6-phosphate <=> D-Erythrose 4-phosphate + D-Xylulose 5-phosphate. D-Fructose 6-phosphate + D-Glyceraldehyde 3-phosphate <=> D-Erythrose 4-phosphate + D-Xylulose 5-phosphate (R01067, EC 2.2.1.1). Catalysed by transketolase: TKT (129329294), TKTL1 (129346243).
* D-Glyceraldehyde 3-phosphate + Sedoheptulose 7-phosphate <=> D-Xylulose 5-phosphate + D-Ribose 5-phosphate. Sedoheptulose 7-phosphate + D-Glyceraldehyde 3-phosphate <=> D-Ribose 5-phosphate + D-Xylulose 5-phosphate (R01641, EC 2.2.1.1). Catalysed by transketolase: TKT, TKTL1.
* D-Ribose 5-phosphate <=> 5-Phospho-alpha-D-ribose 1-diphosphate. ATP + D-Ribose 5-phosphate <=> AMP + 5-Phospho-alpha-D-ribose 1-diphosphate (R01049, EC 2.7.6.1). Catalysed by ribose-phosphate pyrophosphokinase: PRPS2 (129325565), PRPS1 (129341671).
* D-Ribose 5-phosphate <=> D-Ribulose 5-phosphate (R01056, EC 5.3.1.6). Catalysed by ribose 5-phosphate isomerase A: RPIA (129337418).
* D-Glyceraldehyde 3-phosphate + Sedoheptulose 7-phosphate <=> D-Erythrose 4-phosphate + D-Fructose 6-phosphate. Sedoheptulose 7-phosphate + D-Glyceraldehyde 3-phosphate <=> D-Erythrose 4-phosphate + D-Fructose 6-phosphate (R08575, EC 2.2.1.2). Catalysed by transaldolase: TALDO1 (129324278).
* D-Fructose 6-phosphate <=> D-Fructose 1,6-bisphosphate. D-Fructose 1,6-bisphosphate + H2O <=> D-Fructose 6-phosphate + Orthophosphate (R00762, EC 3.1.3.11). Catalysed by fructose-1,6-bisphosphatase I: 129334284, 129335202.
* L-2-Aminoadipate <=> 2-Oxoadipate. L-2-Aminoadipate + 2-Oxoglutarate <=> 2-Oxoadipate + L-Glutamate (R01939, EC 2.6.1.39). Catalysed by kynurenine/2-aminoadipate aminotransferase: 129336707, AADAT (129336896).
* 2-Oxoadipate <=> Glutaryl-CoA. 2-Oxoadipate + CoA + NAD+ <=> Glutaryl-CoA + CO2 + NADH + H+ (R01933, EC 1.2.1.-). Catalysed by dihydrolipoyl dehydrogenase: DLD; 2-oxoglutarate dehydrogenase E2 component (dihydrolipoamide succinyltransferase): DLST; 2-oxoadipate dehydrogenase E1 component: DHTKD1 (129335546).
* Glutaryl-CoA <=> Crotonoyl-CoA. Glutaryl-CoA + Electron-transferring flavoprotein <=> Crotonoyl-CoA + Reduced electron-transferring flavoprotein + CO2 (R02488, EC 1.3.8.6). Catalysed by glutaryl-CoA dehydrogenase: GCDH (129346559).

The pathway described above: Biosynthesis of secondary metabolites - Eublepharis macularius (Leopard gecko)
KEGG pathway emc01110
